iMF721 4 April 2014 (combogenomics/PhTAC125_metabolic_reconstruction): genome-scale metabolic model of an organism or community that the file does not name
File iMF721.xml in the GitHub repository combogenomics/PhTAC125_metabolic_reconstruction.

The model has 1322 reactions, 1266 metabolites and 724 genes. Metabolites by compartment: cytosol 1035, boundary 116, extracellular 115.
The model file names no subsystems; reactions are grouped by the subsystem or pathway that their identifiers have in BiGG, VMH, KEGG or MetaCyc, so a group may be only a fragment of its pathway.

Subsystems (reactions, genes):
- Reactions with no subsystem: 397, 166
- Exchange and demand reactions: 111, 0
- Transport: 90, 77
- Purine metabolism: 65, 45
- Pyrimidine metabolism: 50, 40
- Fatty acid biosynthesis: 33, 21
- Porphyrin and chlorophyll metabolism: 29, 24
- Glycine, serine and threonine metabolism: 28, 32
- Arginine and proline metabolism: 28, 28
- Valine, leucine and isoleucine degradation: 22, 22
- Aminoacyl-tRNA biosynthesis: 20, 20
- Alanine, aspartate and glutamate metabolism: 19, 24
- Cysteine and methionine metabolism: 19, 19
- Glycolysis / Gluconeogenesis: 19, 24
- Phenylalanine, tyrosine and tryptophan biosynthesis: 18, 16
- Fatty acid elongation: 18, 12
- Lipopolysaccharide biosynthesis: 16, 15
- Nicotinate and nicotinamide metabolism: 16, 14
- Folate biosynthesis: 15, 14
- Histidine metabolism: 15, 13
- Pentose phosphate pathway: 15, 14
- Ubiquinone and other terpenoid-quinone biosynthesis: 14, 12
- Amino sugar and nucleotide sugar metabolism: 14, 12
- Glyoxylate and dicarboxylate metabolism: 13, 11
- Citrate cycle (TCA cycle): 12, 12
- Terpenoid backbone biosynthesis: 12, 8
- Pantothenate and CoA biosynthesis: 12, 12
- Valine, leucine and isoleucine biosynthesis: 11, 9
- Glutathione metabolism: 10, 18
- Glycerophospholipid metabolism: 10, 10
- One carbon pool by folate: 10, 8
- Lysine biosynthesis: 9, 11
- Riboflavin metabolism: 9, 9
- Vitamin B6 metabolism: 9, 9
- Pyruvate metabolism: 9, 12
- Propanoate metabolism: 8, 9
- Glycerolipid metabolism: 8, 9
- Phenylalanine metabolism: 7, 10
- Peptidoglycan biosynthesis: 7, 6
- Thiamine metabolism: 6, 4
- Fatty Acid Degradation: 5, 13
- Biotin metabolism: 5, 5
- Fructose and mannose metabolism: 4, 6
- beta-Alanine metabolism: 4, 3
- Tyrosine metabolism: 4, 4
- Lysine degradation: 3, 7
- Streptomycin biosynthesis: 3, 4
- Sulfur metabolism: 3, 4
- Nitrogen metabolism: 3, 2
- Synthesis and degradation of ketone bodies: 3, 6
- D-Glutamine and D-glutamate metabolism: 3, 3
- Galactose metabolism: 3, 3
- Carbon fixation in photosynthetic organisms: 2, 5
- long-chain fatty acid activation: 2, 4
- Inositol phosphate metabolism: 2, 2
- aerobic respiration I (cytochrome c): 2, 5
- glycerol-3-phosphate to cytochrome bo oxidase electron transfer: 2, 1
- Methane metabolism: 2, 7
- Cyanoamino acid metabolism: 2, 2
- Pentose and glucuronate interconversions: 2, 2
- superpathway of chorismate metabolism: 2, 3
- D-Alanine metabolism: 2, 2
- Starch and sucrose metabolism: 2, 3
- Taurine and hypotaurine metabolism: 2, 2
- Biosynthesis of siderophore group nonribosomal peptides: 2, 2
- ATP biosynthesis: 1, 9
- pentose phosphate pathway (oxidative branch) I: 1, 1
- superoxide radicals degradation: 1, 1
- Aminobenzoate degradation: 1, 3
- Tropane, piperidine and pyridine alkaloid biosynthesis: 1, 0
- L-lysine biosynthesis I: 1, 2
- superpathway of histidine, purine, and pyrimidine biosynthesis: 1, 1
- Lipid A-core biosynthesis (E. coli K-12): 1, 1
- Benzoate degradation: 1, 1
- aminopropanol phosphate biosynthesis II: 1, 0
- rubber biosynthesis: 1, 1
- glycerol degradation I: 1, 1
- ophiobolin F biosynthesis: 1, 2
- L-valine degradation I: 1, 1
- superpathway of (Kdo)2-lipid A biosynthesis: 1, 1
- Carbon fixation pathways in prokaryotes: 1, 4
- pyruvate fermentation to hexanol (engineered): 1, 6
- (aminomethyl)phosphonate degradation: 1, 1
- superpathway of phospholipid biosynthesis I (bacteria): 1, 3
- pyruvate fermentation to propanoate I: 1, 1

Biomass reaction Biomass assembly reaction: 0.05 5-Methyltetrahydrofolate [cytosol] + 5e-05 Acetyl-CoA [cytosol] + 0.001 AMP [cytosol] + 5e-06 CoA [cytosol] + 5e-06 FAD [cytosol] + 0.00215 NAD [cytosol] + 5e-06 NADH [cytosol] + 0.00013 NADP [cytosol] + 0.0004 NADPH [cytosol] + 0.035 Putrescine [cytosol] + 0.007 Spermidine [cytosol] + 3e-06 Succinyl-CoA [cytosol] + 0.003 UDP-glucose [cytosol] + 0.47 Glycogen [cytosol] + 0.0114 Lipooligosaccharide_C39H75O54P5 [cytosol] + 0.001608 DNA [cytosol] + 0.0277812 generic peptidoglycan (mass) [extracellular] + 0.069 Phosphatidylethanolamine [cytosol] + 0.0200076 Phosphatidylglycerol [cytosol] + 0.002818 RNA transcription [cytosol] + 0.000487 Protein [cytosol] + 6.9e-05 1,2-diacyl-sn-glycerol 3-phosphate [cytosol] + 0.010152 Glycerophosphoethanolamine [cytosol] + 40 ATP [cytosol] + 40 H2O [cytosol] => 40 ADP [cytosol] + 40 Phosphate [cytosol] + 40 H+ [cytosol] + Biomass [cytosol]